Folate Metabolism in Pantoea dispersa
Subsystem of Pantoea.dispersa_20_model (LanCong07/maize), a genome-scale metabolic model of Pantoea dispersa. It holds 3 reactions and 1 gene.
The model file names no subsystems; reactions are grouped by the subsystem or pathway that their identifiers have in BiGG, VMH, KEGG or MetaCyc, so a group may be only a fragment of its pathway.

1. Glycine Cleavage System (GLYCL), EC 1.4.4.2, 1.8.1.4, 2.1.2.10
   Glycine + NAD+ + 5,6,7,8-Tetrahydrofolate -> CO2 + 5,10-Methylenetetrahydrofolate + NADH + Ammonium  (cytosol)
   Genes: bin2_fa_10
   Rhea 27758, 27759; KEGG R01221; MetaNetX MNXR100330

2. Methylenetetrahydrofolate dehydrogenase (NADP) (MTHFD), EC 1.5.1.5
   5,10-Methylenetetrahydrofolate + NADP+ <-> 5,10-Methenyltetrahydrofolate + NADPH  (cytosol)
   Rhea 22812, 22813; KEGG R01220; MetaNetX MNXR101749

3. Methenyltetrahydrofolate cyclohydrolase (MTHFC), EC 1.5.1.15, 3.5.4.9
   H2O + 5,10-Methenyltetrahydrofolate <-> 10-Formyltetrahydrofolate + H+  (cytosol)
   Rhea 23700, 23701; KEGG R01655; MetaNetX MNXR101748